A KEGG organism pathway
Organism: Leucoraja erinaceus (little skate) (Eukaryotes > Animals > other Vertebrates > Cartilaginous fishes)
The steps and any description are KEGG's general ones. This genome's genes are matched to them by orthology.

Reactions:
  Sulfate => Adenylyl sulfate. ATP + Sulfate <=> Diphosphate + Adenylyl sulfate (R00529, EC 2.7.7.4). Catalysed by 3'-phosphoadenosine 5'-phosphosulfate synthase: papss1 (129700986), papss2b (129704250).
  Adenylyl sulfate => 3'-Phosphoadenylyl sulfate. ATP + Adenylyl sulfate <=> ADP + 3'-Phosphoadenylyl sulfate (R00509, EC 2.7.1.25). Catalysed by 3'-phosphoadenosine 5'-phosphosulfate synthase: papss1, papss2b.

The pathway described above: Sulfur cycle - Leucoraja erinaceus (little skate)
KEGG pathway leri01320
Class: Pathway map
